Pathway: Tyrosine metabolism - Rhizobium sp. N731
KEGG pathway rhx00350
Organism: Rhizobium sp. N731 (Prokaryotes > Bacteria > Alphaproteobacteria > Rhizobium)
Genes are placed on KEGG's reference pathway by orthology. The organism may not use every step.
Class: Metabolism > Amino acid metabolism

## Tyrosine degradation, tyrosine => homogentisate (module M00044, complete in this genome)
1) L-Tyrosine <=> 3-(4-Hydroxyphenyl)pyruvate. L-Tyrosine + 2-Oxoglutarate <=> 3-(4-Hydroxyphenyl)pyruvate + L-Glutamate (R00734, EC 2.6.1.1, 2.6.1.57, 2.6.1.9). Catalysed by aspartate aminotransferase: AMK02_CH02039, aatA-1 (AMK02_CH03085), aatA-2 (AMK02_PB00268); histidinol-phosphate aminotransferase: AMK02_CH01375, hisC-1 (AMK02_CH03932), hisC-2 (AMK02_CH04136), hisC-3 (AMK02_PC00280); aromatic-amino-acid transaminase: AMK02_PD00224.
2) 3-(4-Hydroxyphenyl)pyruvate => Homogentisate. 3-(4-Hydroxyphenyl)pyruvate + Oxygen <=> Homogentisate + CO2 (R02521, EC 1.13.11.27). Catalysed by 4-hydroxyphenylpyruvate dioxygenase: AMK02_CH01798.
3) Homogentisate => 4-Maleylacetoacetate. Homogentisate + Oxygen <=> 4-Maleylacetoacetate (R02519, EC 1.13.11.5). Catalysed by homogentisate 1,2-dioxygenase: hmgA (AMK02_CH01799).
4) 4-Maleylacetoacetate <=> 4-Fumarylacetoacetate (R03181, EC 5.2.1.2). Catalysed by maleylacetoacetate isomerase: maiA-1 (AMK02_CH01801), maiA-2 (AMK02_CH02482).
5) 4-Fumarylacetoacetate => Acetoacetate + Fumarate. Acetoacetate + Fumarate <=> 4-Fumarylacetoacetate + H2O (R01364, EC 3.7.1.2). Catalysed by fumarylacetoacetate (FAA) hydrolase: AMK02_CH01800.

## Further reactions
* 5-Carboxymethyl-2-hydroxymuconate <=> 5-Carboxy-2-oxohept-3-enedioate (R04379, EC 5.3.3.10). Catalysed by 5-carboxymethyl-2-hydroxymuconate isomerase: AMK02_CH02361.
* L-Tyrosine => 3,4-Dihydroxy-L-phenylalanine. L-Tyrosine + Oxygen <=> 3,4-Dihydroxy-L-phenylalanine + H2O (R00731, EC 1.14.18.1). Catalysed by tyrosinase: AMK02_PC00028, melA (AMK02_PC00105).
* 5,6-Dihydroxyindole => Indole-5,6-quinone. 2 5,6-Dihydroxyindole + Oxygen <=> 2 Indole-5,6-quinone + 2 H2O (R04884, EC 1.14.18.1). Catalysed by tyrosinase: AMK02_PC00028, melA.
* Tyramine => 4-Hydroxyphenylacetaldehyde. Tyramine + H2O + Oxygen <=> 4-Hydroxyphenylacetaldehyde + Ammonia + Hydrogen peroxide (R02382, EC 1.4.3.4). Catalysed by monoamine oxidase: AMK02_PE00426.
* 3-Fumarylpyruvate => Pyruvate + Fumarate. 3-Fumarylpyruvate + H2O <=> Fumarate + Pyruvate (R01085, EC 3.7.1.20). Catalysed by fumarylpyruvate hydrolase: AMK02_CH02788.
* 4-Hydroxyphenylacetaldehyde => 4-Hydroxyphenylethanol. 4-Hydroxyphenylethanol + NAD+ <=> 4-Hydroxyphenylacetaldehyde + NADH + H+ (R04304, EC 1.1.1.90). Catalysed by aryl-alcohol dehydrogenase: AMK02_PC00150, AMK02_PC00157.
* L-Tyrosine => Dopaquinone. 3,4-Dihydroxy-L-phenylalanine + L-Tyrosine + Oxygen <=> Dopaquinone + 3,4-Dihydroxy-L-phenylalanine + H2O (R02078, EC 1.14.18.1). Catalysed by tyrosinase: AMK02_PC00028, melA.
* 2-Hydroxyhepta-2,4-dienedioate => 2,4-Dihydroxyhept-2-enedioate. 2-Hydroxyhepta-2,4-dienedioate + H2O <=> 2,4-Dihydroxyhept-2-enedioate (R06897, EC 4.2.1.-). Catalysed by 2-oxo-hept-3-ene-1,7-dioate hydratase: hpcG (AMK02_CH02370).
* 2,4-Dihydroxyhept-2-enedioate => Succinate semialdehyde. Succinate semialdehyde + Pyruvate <=> 2,4-Dihydroxyhept-2-enedioate (R01647, EC 4.1.2.52). Catalysed by 4-hydroxy-2-oxoheptanedioate aldolase: hpcH (AMK02_CH02371), AMK02_PE00343.
* Succinate semialdehyde => Succinate. Succinate semialdehyde + NAD+ + H2O <=> Succinate + NADH + H+ (R00713, EC 1.2.1.16). Catalysed by succinate-semialdehyde dehydrogenase / glutarate-semialdehyde dehydrogenase: gabD-1 (AMK02_CH00094), AMK02_CH02209, AMK02_PB00034, gabD-2 (AMK02_PC00119), AMK02_PD00295.
* Succinate semialdehyde => Succinate. Succinate semialdehyde + NADP+ + H2O <=> Succinate + NADPH + H+ (R00714, EC 1.2.1.16, 1.2.1.79). Catalysed by succinate-semialdehyde dehydrogenase / glutarate-semialdehyde dehydrogenase: gabD-1, AMK02_CH02209, AMK02_PB00034, gabD-2, AMK02_PD00295.
* 2-Oxohept-3-enedioate => 2,4-Dihydroxyhept-2-enedioate. 2-Oxohept-3-enedioate + H2O <=> 2,4-Dihydroxyhept-2-enedioate (R04132, EC 4.2.1.-). Catalysed by 2-oxo-hept-3-ene-1,7-dioate hydratase: hpcG.
* Dopamine => 3,4-Dihydroxyphenylacetaldehyde. Dopamine + H2O + Oxygen <=> 3,4-Dihydroxyphenylacetaldehyde + Ammonia + Hydrogen peroxide (R04300, EC 1.4.3.4). Catalysed by monoamine oxidase: AMK02_PE00426.
* 3-Methoxytyramine => 3-Methoxy-4-hydroxyphenylacetaldehyde. 3-Methoxytyramine + H2O + Oxygen <=> 3-Methoxy-4-hydroxyphenylacetaldehyde + Hydrogen peroxide + Ammonia (R04890, EC 1.4.3.4). Catalysed by monoamine oxidase: AMK02_PE00426.
* L-Noradrenaline => 3,4-Dihydroxymandelaldehyde. L-Noradrenaline + H2O + Oxygen <=> 3,4-Dihydroxymandelaldehyde + Ammonia + Hydrogen peroxide (R02532, EC 1.4.3.4). Catalysed by monoamine oxidase: AMK02_PE00426.
* L-Normetanephrine => 3-Methoxy-4-hydroxyphenylglycolaldehyde. L-Normetanephrine + H2O + Oxygen <=> 3-Methoxy-4-hydroxyphenylglycolaldehyde + Ammonia + Hydrogen peroxide (R04893, EC 1.4.3.4). Catalysed by monoamine oxidase: AMK02_PE00426.
* L-Adrenaline => 3,4-Dihydroxymandelaldehyde. L-Adrenaline + H2O + Oxygen <=> 3,4-Dihydroxymandelaldehyde + Methylamine + Hydrogen peroxide (R02919, EC 1.4.3.4). Catalysed by monoamine oxidase: AMK02_PE00426.
* L-Metanephrine => 3-Methoxy-4-hydroxyphenylglycolaldehyde. L-Metanephrine + H2O + Oxygen <=> 3-Methoxy-4-hydroxyphenylglycolaldehyde + Hydrogen peroxide + Methylamine (R04894, EC 1.4.3.4). Catalysed by monoamine oxidase: AMK02_PE00426.
* 3,4-Dihydroxyphenylethyleneglycol <=> 3,4-Dihydroxymandelaldehyde. 3,4-Dihydroxyphenylethyleneglycol + NAD+ <=> 3,4-Dihydroxymandelaldehyde + NADH + H+ (R04880, EC 1.1.1.1). Catalysed by S-(hydroxymethyl)glutathione dehydrogenase / alcohol dehydrogenase: adhI-2 (AMK02_CH02296), adhI-1 (AMK02_PD00342); alcohol dehydrogenase, propanol-preferring: adhA-1 (AMK02_CH00634), AMK02_CH01233, AMK02_PC00037.

## Modules complete in this genome
* Tyrosine degradation, tyrosine => homogentisate (M00044)
